SRR22360815_bin.4 (ParkinsonLab/Chicken_microbiome): L-tryptophan degradation V (side chain pathway)
Organism: an organism or community that the file does not name
17 reactions and 1 gene.

1. Ethanol:NAD+ oxidoreductase, EC 1.1.1.1
   NAD + Ethanol <-> H+ + NADH + Acetaldehyde  (cytosol)
   Genes: k141_55619_2774_3931
   KEGG R00754; MetaNetX MNXR95725

2. Glycerol:NAD+ oxidoreductase, EC 1.1.1.1
   NAD + Glycerol <-> H+ + NADH + D-Glyceraldehyde  (cytosol)
   Genes: k141_55619_2774_3931
   KEGG R01036; MetaNetX MNXR95709

3. Retinol:NAD+ oxidoreductase, EC 1.1.1.1
   NAD + Retinol <-> H+ + NADH + Retinal  (cytosol)
   Genes: k141_55619_2774_3931
   KEGG R02124; MetaNetX MNXR103439

4. Propane-1,3-diol:NAD+ 1-oxidoreductase, EC 1.1.1.202
   H+ + NADH + Propanal <-> NAD + Optal  (cytosol)
   Genes: k141_55619_2774_3931
   KEGG R02377; MetaNetX MNXR95727

5. Phenylethylalcohol:NAD+ oxidoreductase, EC 1.1.1.1
   NAD + 2-phenylethanol <-> H+ + NADH + alpha-Tolualdehyde  (cytosol)
   Genes: k141_55619_2774_3931
   KEGG R02611; MetaNetX MNXR95722

6. 4-Hydroxyphenylethanol:NAD+ oxidoreductase, EC 1.1.1.1
   NAD + Tyrosol <-> H+ + NADH + 4-Hydroxyphenylacetaldehyde  (cytosol)
   Genes: k141_55619_2774_3931
   KEGG R04304; MetaNetX MNXR108795

7. rxn03282, EC 1.1.1.1
   NAD + 5beta-Cholestane-3alpha,7alpha,26-triol <-> H+ + NADH + 3alpha,7alpha-Dihydroxy-5beta-cholestan-26-al  (cytosol)
   Genes: k141_55619_2774_3931
   KEGG R04805; MetaNetX MNXR109129

8. 3,4-Dihydroxyphenylethyleneglycol:NAD+ oxidoreductase, EC 1.1.1.1
   NAD + 3,4-Dihydroxyphenylethyleneglycol <-> H+ + NADH + 3,4-Dihydroxymandelaldehyde  (cytosol)
   Genes: k141_55619_2774_3931
   KEGG R04880; MetaNetX MNXR94833

9. 3-Methylbutanol:NAD(P) oxidoreductase, EC 1.1.1.1
   NAD + Isoamyl alcohol <-> H+ + NADH + 3-Methylbutanal  (cytosol)
   Genes: k141_55619_2774_3931
   MetaNetX MNXR95720

10. 1-hydroxymethylnaphthalene:NAD+ oxidoreductase, EC 1.1.1.1
   NAD + 1-Naphthalenemethanol <-> H+ + NADH + 1-Naphthaldehyde  (cytosol)
   Genes: k141_55619_2774_3931
   KEGG R06917; MetaNetX MNXR110642

11. (2-naphthyl)methanol:NAD+ oxidoreductase, EC 1.1.1.1
   NAD + (2-Naphthyl)methanol <-> H+ + NADH + 2-Naphthaldehyde  (cytosol)
   Genes: k141_55619_2774_3931
   KEGG R06927; MetaNetX MNXR110652

12. Trichloroethanol:NAD+ oxidoreductase, EC 1.1.1.1
   H+ + NADH + Chloral hydrate -> H2O + NAD + Trichloroethanol  (cytosol)
   Genes: k141_55619_2774_3931
   KEGG R07105; MetaNetX MNXR110813

13. alcophosphamide:NAD+ oxidoreductase, EC 1.1.1.1
   H+ + NADH + Aldophosphamide <-> NAD + Alcophosphamide  (cytosol)
   Genes: k141_55619_2774_3931
   KEGG R08281; MetaNetX MNXR111836

14. 2-phenyl-1,3-propanediol monocarbamate:NAD+ oxidoreductase, EC 1.1.1.1
   NAD + 2-Phenyl-1,3-propanediol monocarbamate <-> H+ + NADH + 3-Carbamoyl-2-phenylpropionaldehyde  (cytosol)
   Genes: k141_55619_2774_3931
   KEGG R08306; MetaNetX MNXR111858

15. 4-hydroxy-5-phenyltetrahydro-1,3-oxazin-2-one:NAD+ oxidoreductase, EC 1.1.1.1
   NAD + 4-Hydroxy-5-phenyltetrahydro-1,3-oxazin-2-one <-> H+ + NADH + 5-Phenyl-1,3-oxazinane-2,4-dione  (cytosol)
   Genes: k141_55619_2774_3931
   KEGG R08310; MetaNetX MNXR111862

16. trans-3-Chloro-2-propene-1-ol:NAD+ oxidoreductase, EC 1.1.1.1
   NAD + trans-3-Chloro-2-propene-1-ol <-> H+ + NADH + 3-Chloroallyl aldehyde  (cytosol)
   Genes: k141_55619_2774_3931
   KEGG R05233; MetaNetX MNXR109409

17. cis-3-Chloro-2-propene-1-ol:NAD+ oxidoreductase, EC 1.1.1.1
   NAD + cis-3-Chloro-2-propene-1-ol <-> H+ + NADH + cis-3-Chloroallyl aldehyde  (cytosol)
   Genes: k141_55619_2774_3931
   KEGG R05234; MetaNetX MNXR109410